L-tryptophan biosynthesis in an organism or community that the file does not name
Subsystem of Generated by homology with MetaCyc database (JunGeng/Microbiota-D3), a genome-scale metabolic model of an organism or community that the file does not name. It holds 6 reactions and 7 genes.

reaction | equation | compartment | EC | gene rule | PMID
anthranilate synthase | chorismate + L-glutamine <=> anthranilate + L-glutamate + H+ + pyruvate | system | 4.1.3.27 | WP_012743733.1 or WP_012743734.1 or WP_041254233.1 | -
anthranilate phosphoribosyl transferase;anthranilate phosphoribosyltransferase | N-(5-phosphoribosyl)-anthranilate + diphosphate <=> anthranilate + 5-phospho-alpha-D-ribose 1-diphosphate | system | 2.4.2.18 | WP_012743733.1 or WP_012743734.1 | -
phosphoribosylanthranilate isomerase | N-(5-phosphoribosyl)-anthranilate => 1-(o-carboxyphenylamino)-1'-deoxyribulose 5'-phosphate | system | 5.3.1.24 | WP_012741188.1 | -
indole-3-glycerol phosphate synthase | 1-(o-carboxyphenylamino)-1'-deoxyribulose 5'-phosphate + H+ => CO2 + (1S,2R)-1-C-(indol-3-yl)glycerol 3-phosphate + H2O | system | 4.1.1.48 | WP_012743732.1 | -
Indole-3-glycerol phosphate lyase;;indoleglycerol phosphate aldolase;indole-3-glycerol phosphate lyase | (1S,2R)-1-C-(indol-3-yl)glycerol 3-phosphate <=> D-glyceraldehyde 3-phosphate + indole | system | 4.1.2.8 | WP_012743730.1 | -
tryptophan synthase;tryptophan synthase beta subunit dimer | indole + L-serine => L-tryptophan + H2O | system | 4.2.1.122 | WP_012743731.1 | -

Genes: WP_012743732.1, WP_012743731.1, WP_012743730.1, WP_012743733.1, WP_012743734.1, WP_041254233.1, WP_012741188.1